SRR9222483.asm1 (Gibbons-Lab/2021_microbiome_course_data): Folate Metabolism
Organism: an organism or community that the file does not name
18 reactions and 20 genes.
The model file names no subsystems; reactions are grouped by the subsystem or pathway that their identifiers have in BiGG, VMH, KEGG or MetaCyc, so a group may be only a fragment of its pathway.

1. Alkaline phosphatase  Dihydroneopterin (AKP1), EC 3.1.3.1
   2-Amino-4-hydroxy-6-(erythro-1,2,3-trihydroxypropyl)dihydropteridine triphosphate + 3 H2O -> Dihydroneopterin + 2 H+ + 3 Phosphate  (cytosol)
   Genes: k141_175_29
   KEGG R04620; MetaNetX MNXR139295

2. Folate reductase (FOLR2), EC 1.5.1.3
   Folate + Nicotinamide adenine dinucleotide phosphate - reduced + H+ -> 7,8-Dihydrofolate + Nicotinamide adenine dinucleotide phosphate  (cytosol)
   Genes: k141_191_84
   Rhea 31103, 31104; KEGG R02236; MetaNetX MNXR97400

3. Formimidoyltransferase cyclodeaminase reversible (FTCD), EC 4.3.1.4
   5-Formiminotetrahydrofolate + 2 H+ -> 5,10-Methenyltetrahydrofolate + Ammonium  (cytosol)
   Genes: k141_190_81
   Rhea 22736, 22737; KEGG R02302; MetaNetX MNXR99667

4. Methenyltetrahydrofolate cyclohydrolase (MTHFC), EC 1.5.1.15, 3.5.4.9
   H2O + 5,10-Methenyltetrahydrofolate <-> 10-Formyltetrahydrofolate + H+  (cytosol)
   Genes: k141_117_57 or k141_190_79 or k141_91_8
   Rhea 23700, 23701; KEGG R01655; MetaNetX MNXR101748

5. Formyltetrahydrofolate deformylase (FTHFD), EC 3.5.1.10
   10-Formyltetrahydrofolate + H2O -> Formate + H+ + 5,6,7,8-Tetrahydrofolate  (cytosol)
   Genes: k141_100_89
   Rhea 19833, 19834; KEGG R00944; MetaNetX MNXR99669

6. Formate-tetrahydrofolate ligase (FTHFLi), EC 6.3.4.3
   ATP + Formate + 5,6,7,8-Tetrahydrofolate -> 10-Formyltetrahydrofolate + ADP + Phosphate  (cytosol)
   Genes: k141_117_57 or k141_91_8
   Rhea 20221, 20222; KEGG R00943; MetaNetX MNXR99672

7. Glycine Cleavage System (GLYCL), EC 1.4.4.2, 1.8.1.4, 2.1.2.10
   Glycine + Nicotinamide adenine dinucleotide + 5,6,7,8-Tetrahydrofolate -> CO2 + 5,10-Methylenetetrahydrofolate + Nicotinamide adenine dinucleotide - reduced + Ammonium  (cytosol)
   Genes: k141_206_59 or (k141_203_53 and k141_64_102 and k141_90_18) or (k141_203_53 and k141_206_59 and k141_64_102 and k141_90_18) or (k141_206_59 and k141_23_53 and k141_64_102 and k141_90_18)
   Rhea 27758, 27759; KEGG R01221; MetaNetX MNXR100330

8. Methylenetetrahydrofolate dehydrogenase (NADP) (MTHFD), EC 1.5.1.5
   5,10-Methylenetetrahydrofolate + Nicotinamide adenine dinucleotide phosphate <-> 5,10-Methenyltetrahydrofolate + Nicotinamide adenine dinucleotide phosphate - reduced  (cytosol)
   Genes: k141_117_57 or k141_91_8
   Rhea 22812, 22813; KEGG R01220; MetaNetX MNXR101749

9. Methenyltetrahydrofolate cyclohydrolase (MTHFC_1), EC 1.5.1.15, 3.5.4.9
   H2O + 5,10-Methenyltetrahydrofolate -> 10-Formyltetrahydrofolate + H+  (cytosol)
   Genes: k141_117_57
   Rhea 23700, 23701; KEGG R01655; MetaNetX MNXR101748

10. Tetrahydrofolate aminomethyltransferase (THFAT), EC 2.1.2.10
   H2O + 5,10-Methenyltetrahydrofolate -> 5-Formyltetrahydrofolate + H+  (cytosol)
   Genes: k141_6_26 or k141_90_18
   Rhea 34767, 34768; KEGG R02300; MetaNetX MNXR99614

11. Aminomethyltransferase (FOMETRi), EC 2.1.2.10
   5-Formyltetrahydrofolate + H+ -> H2O + 5,10-Methenyltetrahydrofolate  (cytosol)
   Genes: k141_90_18
   Rhea 34767, 34768; KEGG R02300; MetaNetX MNXR99614

12. 5 formethyltetrahydrofolate cyclo ligase (FTHFCL), EC 6.3.3.2
   5-Formyltetrahydrofolate + ATP -> ADP + 5,10-Methenyltetrahydrofolate + Phosphate  (cytosol)
   Genes: k141_117_44
   Rhea 10488, 10489; KEGG R02301; MetaNetX MNXR99668

13. 5-Formyltetrahydrofolate (GLUFT), EC 2.1.2.5
   5-Formyltetrahydrofolate + L-Glutamate -> N-Formyl-L-glutamate + 5,6,7,8-Tetrahydrofolate  (cytosol)
   Genes: k141_190_81
   Rhea 23240, 23241; KEGG R03189; MetaNetX MNXR100282

14. Methylenetetrahydrofolate dehydrogenase  NAD (MTHFD2i), EC 1.5.1.15
   5,10-Methylenetetrahydrofolate + Nicotinamide adenine dinucleotide -> 5,10-Methenyltetrahydrofolate + Nicotinamide adenine dinucleotide - reduced  (cytosol)
   Genes: k141_117_57 or k141_59_14
   Rhea 22892, 22893; KEGG R01218; MetaNetX MNXR101750

15. 5 10 methylenetetrahydrofolatereductase  NADPH (MTHFR3), EC 1.5.1.20
   2 H+ + 5,10-Methylenetetrahydrofolate + Nicotinamide adenine dinucleotide phosphate - reduced -> 5-Methyltetrahydrofolate + Nicotinamide adenine dinucleotide phosphate  (cytosol)
   Genes: k141_72_119
   Rhea 19817, 19818; KEGG R01224; MetaNetX MNXR101752

16. Glycolaldehyde dehydrogenase (GCALDD), EC 1.2.1.21
   Glycolaldehyde + H2O + Nicotinamide adenine dinucleotide -> Glycolate + 2 H+ + Nicotinamide adenine dinucleotide - reduced  (cytosol)
   Genes: k141_136_18
   Rhea 20001, 20002; KEGG R01333; MetaNetX MNXR100060

17. 2-amino-4-hydroxy-6-hydroxymethyldihydropteridine diphosphokinase (HPPK)
   2 Amino 4 hydroxy 6 hydroxymethyl 7 8 dihydropteridine + ATP -> 2 Amino 4 hydroxy 6 hydroxymethyl 7 8 dihydropteridine diphosphate + AMP + H+  (cytosol)
   Genes: k141_167_125 or k141_214_76
   MetaNetX MNXR138523

18. Dihydropteroate synthase (FOLD3), EC 2.5.1.15
   2 Amino 4 hydroxy 6 hydroxymethyl 7 8 dihydropteridine diphosphate + 4-Aminobenzoate -> Dihydropteroate + Diphosphate  (cytosol)
   Genes: k141_161_25
   MetaNetX MNXR143108

Genes: k141_175_29, k141_161_25, k141_191_84, k141_90_18, k141_190_81, k141_117_44, k141_100_89, k141_117_57, k141_91_8, k141_136_18, k141_206_59, k141_203_53, k141_64_102, k141_23_53, k141_167_125, k141_214_76, k141_190_79, k141_59_14, k141_72_119, k141_6_26